Reactions with no subsystem in Komagataella phaffii GS115 (part 46 of 129)
Subsystem of modelPP_HSA (edkerk/pcSecYeastSpecies), a genome-scale metabolic model of Komagataella phaffii GS115. It holds 18092 reactions and 849 genes.

reaction | equation | compartment | EC | gene rule | PMID
r_PAS_chr1-4_0243_subunit_degradation | 721 H2O + 721 ATP + PAS_chr1-4_0243_subunit => 721 H+ + 721 Phosphate + 15 L-Glutamine + 32 L-Glutamate + 721 ADP + 11 L-Methionine + 37 L-Serine + 55 L-Alanine + 32 L-Aspartate + 38 Glycine + 21 L-Asparagine + 34 L-Arginine + L-Tryptophan + 28 L-Phenylalanine + 31 L-Lysine + 17 L-Tyrosine + 26 L-Threonine + 3 L-Cysteine + 50 L-Leucine + 16 L-Histidine + 49 L-Valine + 27 L-Proline + 33 L-Isoleucine | cytoplasm | - | - | -
r_PAS_chr1-4_0247_subunit_degradation | 475 H2O + 475 ATP + PAS_chr1-4_0247_subunit => 475 H+ + 475 Phosphate + 5 L-Glutamine + 28 L-Glutamate + 475 ADP + 9 L-Methionine + 19 L-Serine + 24 L-Alanine + 19 L-Aspartate + 27 Glycine + 19 L-Asparagine + 27 L-Arginine + 4 L-Tryptophan + 12 L-Phenylalanine + 27 L-Lysine + 4 L-Tyrosine + 21 L-Threonine + 7 L-Cysteine + 35 L-Leucine + 7 L-Histidine + 31 L-Valine + 21 L-Proline + 21 L-Isoleucine | cytoplasm | - | - | -
r_PAS_chr1-4_0254_subunit_degradation | 492 H2O + 492 ATP + PAS_chr1-4_0254_subunit => 492 H+ + 492 Phosphate + 21 L-Glutamine + 40 L-Glutamate + 492 ADP + 5 L-Methionine + 36 L-Serine + 26 L-Alanine + 21 L-Aspartate + 21 Glycine + 11 L-Asparagine + 10 L-Arginine + L-Tryptophan + 11 L-Phenylalanine + 40 L-Lysine + 6 L-Tyrosine + 17 L-Threonine + L-Cysteine + 43 L-Leucine + 4 L-Histidine + 20 L-Valine + 25 L-Proline + 21 L-Isoleucine | cytoplasm | - | - | -
r_PAS_chr1-4_0274_SP_degradation | 27 H2O + 27 ATP + PAS_chr1-4_0274_sp => 27 H+ + 27 Phosphate + L-Glutamate + 27 ADP + 2 L-Methionine + 3 L-Alanine + 3 Glycine + 3 L-Phenylalanine + L-Tyrosine + L-Cysteine + 2 L-Leucine + 2 L-Proline + 3 L-Isoleucine | cytoplasm | - | - | -
r_PAS_chr1-4_0287_subunit_degradation | 938 H2O + 938 ATP + PAS_chr1-4_0287_subunit => 938 H+ + 938 Phosphate + 41 L-Glutamine + 70 L-Glutamate + 938 ADP + 13 L-Methionine + 56 L-Serine + 40 L-Alanine + 41 L-Aspartate + 34 Glycine + 43 L-Asparagine + 44 L-Arginine + 10 L-Tryptophan + 18 L-Phenylalanine + 78 L-Lysine + 27 L-Tyrosine + 30 L-Threonine + 17 L-Cysteine + 50 L-Leucine + 11 L-Histidine + 35 L-Valine + 22 L-Proline + 43 L-Isoleucine | cytoplasm | - | - | -
r_PAS_chr1-4_0299_subunit_degradation | 739 H2O + 739 ATP + PAS_chr1-4_0299_subunit => 739 H+ + 739 Phosphate + 18 L-Glutamine + 31 L-Glutamate + 739 ADP + 6 L-Methionine + 42 L-Serine + 43 L-Alanine + 28 L-Aspartate + 39 Glycine + 16 L-Asparagine + 31 L-Arginine + 8 L-Tryptophan + 18 L-Phenylalanine + 35 L-Lysine + 21 L-Tyrosine + 48 L-Threonine + 3 L-Cysteine + 56 L-Leucine + 9 L-Histidine + 47 L-Valine + 35 L-Proline + 36 L-Isoleucine | cytoplasm | - | - | -
r_PAS_chr1-4_0304_subunit_degradation | 522 H2O + 522 ATP + PAS_chr1-4_0304_subunit => 522 H+ + 522 Phosphate + 10 L-Glutamine + 23 L-Glutamate + 522 ADP + 4 L-Methionine + 26 L-Serine + 56 L-Alanine + 19 L-Aspartate + 40 Glycine + 20 L-Asparagine + 11 L-Arginine + L-Tryptophan + 13 L-Phenylalanine + 27 L-Lysine + 7 L-Tyrosine + 18 L-Threonine + 5 L-Cysteine + 33 L-Leucine + 8 L-Histidine + 36 L-Valine + 18 L-Proline + 28 L-Isoleucine | cytoplasm | - | - | -
r_PAS_chr1-4_0313_subunit_degradation | 120 H2O + 120 ATP + PAS_chr1-4_0313_subunit => 120 H+ + 120 Phosphate + 3 L-Glutamine + 5 L-Glutamate + 120 ADP + 3 L-Methionine + 5 L-Serine + 8 L-Alanine + L-Aspartate + 9 Glycine + 5 L-Asparagine + 6 L-Arginine + 5 L-Tryptophan + 2 L-Phenylalanine + 5 L-Lysine + 7 L-Tyrosine + 5 L-Threonine + 4 L-Leucine + L-Histidine + 8 L-Valine + 5 L-Proline + 7 L-Isoleucine | cytoplasm | - | - | -
r_PAS_chr1-4_0324_subunit_degradation | 1514 H2O + 1514 ATP + PAS_chr1-4_0324_subunit => 1514 H+ + 1514 Phosphate + 46 L-Glutamine + 64 L-Glutamate + 1514 ADP + 34 L-Methionine + 73 L-Serine + 54 L-Alanine + 74 L-Aspartate + 94 Glycine + 59 L-Asparagine + 68 L-Arginine + 10 L-Tryptophan + 48 L-Phenylalanine + 69 L-Lysine + 43 L-Tyrosine + 69 L-Threonine + 18 L-Cysteine + 101 L-Leucine + 28 L-Histidine + 84 L-Valine + 60 L-Proline + 70 L-Isoleucine | cytoplasm | - | - | -
r_PAS_chr1-4_0325_SP_degradation | 27 H2O + 27 ATP + PAS_chr1-4_0325_sp => 27 H+ + 27 Phosphate + 4 L-Glutamate + 27 ADP + L-Methionine + 3 L-Serine + 2 L-Alanine + Glycine + 3 L-Asparagine + L-Phenylalanine + 2 L-Threonine + L-Leucine + 3 L-Proline | cytoplasm | - | - | -
r_PAS_chr1-4_0359_subunit_degradation | 146 H2O + 146 ATP + PAS_chr1-4_0359_subunit => 146 H+ + 146 Phosphate + 5 L-Glutamine + 10 L-Glutamate + 146 ADP + 4 L-Methionine + 7 L-Serine + 2 L-Alanine + 10 L-Aspartate + 3 Glycine + 9 L-Asparagine + 8 L-Arginine + 4 L-Phenylalanine + 7 L-Lysine + 5 L-Tyrosine + 8 L-Threonine + 7 L-Cysteine + 9 L-Leucine + 2 L-Histidine + 5 L-Valine + 5 L-Proline + 4 L-Isoleucine | cytoplasm | - | - | -
r_PAS_chr1-4_0371_subunit_degradation | 174 H2O + 174 ATP + PAS_chr1-4_0371_subunit => 174 H+ + 174 Phosphate + 5 L-Glutamine + 19 L-Glutamate + 174 ADP + 3 L-Methionine + 4 L-Serine + 9 L-Alanine + 5 L-Aspartate + 6 Glycine + 6 L-Asparagine + 5 L-Arginine + 3 L-Tryptophan + 4 L-Phenylalanine + 14 L-Lysine + 5 L-Tyrosine + 9 L-Threonine + 15 L-Leucine + L-Histidine + 5 L-Valine + 6 L-Proline + 11 L-Isoleucine | cytoplasm | - | - | -
r_PAS_chr1-4_0381_SP_degradation | 27 H2O + 27 ATP + PAS_chr1-4_0381_sp => 27 H+ + 27 Phosphate + L-Glutamine + 2 L-Glutamate + 27 ADP + L-Methionine + 7 L-Serine + L-Alanine + L-Aspartate + Glycine + 2 L-Asparagine + L-Arginine + L-Tyrosine + L-Proline + 2 L-Isoleucine | cytoplasm | - | - | -
r_PAS_chr1-4_0394_SP_degradation | 27 H2O + 27 ATP + PAS_chr1-4_0394_sp => 27 H+ + 27 Phosphate + 2 L-Glutamate + 27 ADP + L-Methionine + 4 L-Serine + L-Aspartate + 4 Glycine + L-Asparagine + 2 L-Tyrosine + 2 L-Threonine + 2 L-Leucine + 2 L-Proline | cytoplasm | - | - | -
r_PAS_chr1-4_0420_subunit_degradation | 382 H2O + 382 ATP + PAS_chr1-4_0420_subunit => 382 H+ + 382 Phosphate + 18 L-Glutamine + 12 L-Glutamate + 382 ADP + 4 L-Methionine + 16 L-Serine + 27 L-Alanine + 8 L-Aspartate + 31 Glycine + 7 L-Asparagine + 15 L-Arginine + 7 L-Tryptophan + 14 L-Phenylalanine + 15 L-Lysine + 11 L-Tyrosine + 22 L-Threonine + 2 L-Cysteine + 35 L-Leucine + 5 L-Histidine + 20 L-Valine + 11 L-Proline + 15 L-Isoleucine | cytoplasm | - | - | -
r_PAS_chr1-4_0421_subunit_degradation | 578 H2O + 578 ATP + PAS_chr1-4_0421_subunit => 578 H+ + 578 Phosphate + 17 L-Glutamine + 24 L-Glutamate + 578 ADP + 8 L-Methionine + 31 L-Serine + 37 L-Alanine + 34 L-Aspartate + 27 Glycine + 24 L-Asparagine + 20 L-Arginine + L-Tryptophan + 20 L-Phenylalanine + 27 L-Lysine + 10 L-Tyrosine + 28 L-Threonine + 9 L-Cysteine + 32 L-Leucine + 13 L-Histidine + 32 L-Valine + 16 L-Proline + 36 L-Isoleucine | cytoplasm | - | - | -
r_PAS_chr1-4_0423_subunit_degradation | 474 H2O + 474 ATP + PAS_chr1-4_0423_subunit => 474 H+ + 474 Phosphate + 11 L-Glutamine + 23 L-Glutamate + 474 ADP + 11 L-Methionine + 40 L-Serine + 27 L-Alanine + 11 L-Aspartate + 28 Glycine + 13 L-Asparagine + 21 L-Arginine + 6 L-Tryptophan + 15 L-Phenylalanine + 24 L-Lysine + 13 L-Tyrosine + 20 L-Threonine + 3 L-Cysteine + 34 L-Leucine + 5 L-Histidine + 22 L-Valine + 13 L-Proline + 26 L-Isoleucine | cytoplasm | - | - | -
r_PAS_chr1-4_0425_subunit_degradation | 542 H2O + 542 ATP + PAS_chr1-4_0425_subunit => 542 H+ + 542 Phosphate + 10 L-Glutamine + 30 L-Glutamate + 542 ADP + 10 L-Methionine + 26 L-Serine + 32 L-Alanine + 25 L-Aspartate + 25 Glycine + 20 L-Asparagine + 27 L-Arginine + 4 L-Tryptophan + 12 L-Phenylalanine + 37 L-Lysine + 7 L-Tyrosine + 30 L-Threonine + 9 L-Cysteine + 45 L-Leucine + 9 L-Histidine + 25 L-Valine + 22 L-Proline + 13 L-Isoleucine | cytoplasm | - | - | -
r_PAS_chr1-4_0426_SP_degradation | 26 H2O + 26 ATP + PAS_chr1-4_0426_sp => 26 H+ + 26 Phosphate + L-Glutamine + 26 ADP + L-Methionine + 3 L-Serine + 4 L-Alanine + L-Asparagine + L-Phenylalanine + L-Lysine + L-Threonine + 2 L-Leucine + 2 L-Valine + 3 L-Isoleucine | cytoplasm | - | - | -
r_PAS_chr1-4_0441_SP_degradation | 24 H2O + 24 ATP + PAS_chr1-4_0441_sp => 24 H+ + 24 Phosphate + L-Glutamine + 24 ADP + L-Methionine + L-Serine + 2 L-Asparagine + 2 L-Arginine + 5 L-Leucine + 3 L-Valine + 2 L-Proline + 2 L-Isoleucine | cytoplasm | - | - | -
r_PAS_chr1-4_0445_subunit_degradation | 209 H2O + 209 ATP + PAS_chr1-4_0445_subunit => 209 H+ + 209 Phosphate + 5 L-Glutamine + 16 L-Glutamate + 209 ADP + 3 L-Methionine + 17 L-Serine + 24 L-Alanine + 6 L-Aspartate + 8 Glycine + 7 L-Asparagine + 5 L-Arginine + 4 L-Phenylalanine + 10 L-Lysine + 2 L-Tyrosine + 6 L-Threonine + 15 L-Leucine + 2 L-Histidine + 16 L-Valine + 5 L-Proline + 11 L-Isoleucine | cytoplasm | - | - | -
r_PAS_chr1-4_0448_SP_degradation | 27 H2O + 27 ATP + PAS_chr1-4_0448_sp => 27 H+ + 27 Phosphate + L-Glutamine + 27 ADP + L-Methionine + L-Serine + 2 L-Alanine + 2 Glycine + L-Phenylalanine + L-Lysine + 4 L-Threonine + 4 L-Leucine + 4 L-Valine | cytoplasm | - | - | -
r_PAS_chr1-4_0458_subunit_degradation | 790 H2O + 790 ATP + PAS_chr1-4_0458_subunit => 790 H+ + 790 Phosphate + 20 L-Glutamine + 35 L-Glutamate + 790 ADP + 24 L-Methionine + 45 L-Serine + 47 L-Alanine + 34 L-Aspartate + 60 Glycine + 24 L-Asparagine + 23 L-Arginine + 3 L-Tryptophan + 22 L-Phenylalanine + 44 L-Lysine + 17 L-Tyrosine + 35 L-Threonine + 13 L-Cysteine + 45 L-Leucine + 12 L-Histidine + 35 L-Valine + 28 L-Proline + 43 L-Isoleucine | cytoplasm | - | - | -
r_PAS_chr1-4_0459_subunit_degradation | 555 H2O + 555 ATP + PAS_chr1-4_0459_subunit => 555 H+ + 555 Phosphate + 23 L-Glutamine + 29 L-Glutamate + 555 ADP + 12 L-Methionine + 41 L-Serine + 11 L-Alanine + 20 L-Aspartate + 19 Glycine + 33 L-Asparagine + 17 L-Arginine + 6 L-Tryptophan + 20 L-Phenylalanine + 21 L-Lysine + 17 L-Tyrosine + 22 L-Threonine + 3 L-Cysteine + 61 L-Leucine + 8 L-Histidine + 23 L-Valine + 15 L-Proline + 27 L-Isoleucine | cytoplasm | - | - | -
r_PAS_chr1-4_0465_subunit_degradation | 375 H2O + 375 ATP + PAS_chr1-4_0465_subunit => 375 H+ + 375 Phosphate + 6 L-Glutamine + 20 L-Glutamate + 375 ADP + 7 L-Methionine + 28 L-Serine + 33 L-Alanine + 16 L-Aspartate + 13 Glycine + 17 L-Asparagine + 15 L-Arginine + 9 L-Phenylalanine + 22 L-Lysine + 9 L-Tyrosine + 20 L-Threonine + L-Cysteine + 25 L-Leucine + 3 L-Histidine + 18 L-Valine + 6 L-Proline + 22 L-Isoleucine | cytoplasm | - | - | -
r_PAS_chr1-4_0468_subunit_degradation | 651 H2O + 651 ATP + PAS_chr1-4_0468_subunit => 651 H+ + 651 Phosphate + 18 L-Glutamine + 36 L-Glutamate + 651 ADP + 9 L-Methionine + 41 L-Serine + 33 L-Alanine + 25 L-Aspartate + 36 Glycine + 27 L-Asparagine + 27 L-Arginine + 5 L-Tryptophan + 23 L-Phenylalanine + 27 L-Lysine + 25 L-Tyrosine + 28 L-Threonine + 9 L-Cysteine + 38 L-Leucine + 12 L-Histidine + 41 L-Valine + 19 L-Proline + 23 L-Isoleucine | cytoplasm | - | - | -
r_PAS_chr1-4_0470_SP_degradation | 27 H2O + 27 ATP + PAS_chr1-4_0470_sp => 27 H+ + 27 Phosphate + 27 ADP + L-Methionine + 2 L-Serine + L-Aspartate + L-Asparagine + L-Tryptophan + 2 L-Phenylalanine + 2 L-Lysine + 3 L-Tyrosine + L-Cysteine + 3 L-Leucine + 2 L-Valine + 2 L-Proline | cytoplasm | - | - | -
r_PAS_chr1-4_0475_SP_degradation | 27 H2O + 27 ATP + PAS_chr1-4_0475_sp => 27 H+ + 27 Phosphate + 27 ADP + L-Methionine + 5 L-Serine + L-Alanine + Glycine + L-Asparagine + L-Arginine + L-Threonine + L-Cysteine + 3 L-Leucine + L-Histidine + 2 L-Valine + 3 L-Isoleucine | cytoplasm | - | - | -
r_PAS_chr1-4_0487_subunit_degradation | 230 H2O + 230 ATP + PAS_chr1-4_0487_subunit => 230 H+ + 230 Phosphate + 7 L-Glutamine + 5 L-Glutamate + 230 ADP + 2 L-Methionine + 14 L-Serine + 18 L-Alanine + 4 L-Aspartate + 14 Glycine + 4 L-Asparagine + 11 L-Arginine + 2 L-Tryptophan + 8 L-Phenylalanine + 6 L-Lysine + 11 L-Tyrosine + 12 L-Threonine + L-Cysteine + 23 L-Leucine + 5 L-Histidine + 14 L-Valine + 7 L-Proline + 10 L-Isoleucine | cytoplasm | - | - | -
r_PAS_chr1-4_0514_subunit_degradation | 989 H2O + 989 ATP + PAS_chr1-4_0514_subunit => 989 H+ + 989 Phosphate + 46 L-Glutamine + 53 L-Glutamate + 989 ADP + 10 L-Methionine + 58 L-Serine + 43 L-Alanine + 51 L-Aspartate + 35 Glycine + 51 L-Asparagine + 34 L-Arginine + 15 L-Tryptophan + 37 L-Phenylalanine + 65 L-Lysine + 26 L-Tyrosine + 39 L-Threonine + 5 L-Cysteine + 68 L-Leucine + 14 L-Histidine + 40 L-Valine + 26 L-Proline + 46 L-Isoleucine | cytoplasm | - | - | -
r_PAS_chr1-4_0538_subunit_degradation | 913 H2O + 913 ATP + PAS_chr1-4_0538_subunit => 913 H+ + 913 Phosphate + 35 L-Glutamine + 37 L-Glutamate + 913 ADP + 14 L-Methionine + 53 L-Serine + 62 L-Alanine + 41 L-Aspartate + 48 Glycine + 33 L-Asparagine + 31 L-Arginine + 8 L-Tryptophan + 32 L-Phenylalanine + 51 L-Lysine + 28 L-Tyrosine + 35 L-Threonine + 9 L-Cysteine + 71 L-Leucine + 13 L-Histidine + 40 L-Valine + 15 L-Proline + 48 L-Isoleucine | cytoplasm | - | - | -
r_PAS_chr1-4_0558_subunit_degradation | 577 H2O + 577 ATP + PAS_chr1-4_0558_subunit => 577 H+ + 577 Phosphate + 15 L-Glutamine + 32 L-Glutamate + 577 ADP + 8 L-Methionine + 34 L-Serine + 19 L-Alanine + 29 L-Aspartate + 22 Glycine + 20 L-Asparagine + 28 L-Arginine + 10 L-Tryptophan + 23 L-Phenylalanine + 22 L-Lysine + 19 L-Tyrosine + 34 L-Threonine + 5 L-Cysteine + 35 L-Leucine + 12 L-Histidine + 31 L-Valine + 22 L-Proline + 25 L-Isoleucine | cytoplasm | - | - | -
r_PAS_chr1-4_0570_subunit_degradation | 698 H2O + 698 ATP + PAS_chr1-4_0570_subunit => 698 H+ + 698 Phosphate + 13 L-Glutamine + 21 L-Glutamate + 698 ADP + 19 L-Methionine + 42 L-Serine + 32 L-Alanine + 24 L-Aspartate + 54 Glycine + 16 L-Asparagine + 18 L-Arginine + 9 L-Tryptophan + 45 L-Phenylalanine + 27 L-Lysine + 25 L-Tyrosine + 31 L-Threonine + 9 L-Cysteine + 42 L-Leucine + 3 L-Histidine + 44 L-Valine + 17 L-Proline + 47 L-Isoleucine | cytoplasm | - | - | -
r_PAS_chr1-4_0575_subunit_degradation | 117 H2O + 117 ATP + PAS_chr1-4_0575_subunit => 117 H+ + 117 Phosphate + 3 L-Glutamine + 6 L-Glutamate + 117 ADP + 2 L-Methionine + 8 L-Serine + 8 L-Alanine + L-Aspartate + 4 Glycine + 2 L-Asparagine + 4 L-Arginine + 6 L-Phenylalanine + 9 L-Lysine + 2 L-Tyrosine + 7 L-Threonine + 9 L-Leucine + L-Histidine + 6 L-Valine + 7 L-Proline + 6 L-Isoleucine | cytoplasm | - | - | -
r_PAS_chr1-4_0593_subunit_degradation | 474 H2O + 474 ATP + PAS_chr1-4_0593_subunit => 474 H+ + 474 Phosphate + 9 L-Glutamine + 30 L-Glutamate + 474 ADP + 9 L-Methionine + 29 L-Serine + 37 L-Alanine + 16 L-Aspartate + 25 Glycine + 13 L-Asparagine + 13 L-Arginine + L-Tryptophan + 17 L-Phenylalanine + 22 L-Lysine + 12 L-Tyrosine + 19 L-Threonine + 5 L-Cysteine + 31 L-Leucine + 4 L-Histidine + 27 L-Valine + 24 L-Proline + 23 L-Isoleucine | cytoplasm | - | - | -
r_PAS_chr1-4_0615_subunit_degradation | 410 H2O + 410 ATP + PAS_chr1-4_0615_subunit => 410 H+ + 410 Phosphate + 9 L-Glutamine + 12 L-Glutamate + 410 ADP + 4 L-Methionine + 27 L-Serine + 37 L-Alanine + 6 L-Aspartate + 38 Glycine + 7 L-Asparagine + 8 L-Arginine + 20 L-Phenylalanine + 17 L-Lysine + 12 L-Tyrosine + 23 L-Threonine + 4 L-Cysteine + 35 L-Leucine + 2 L-Histidine + 16 L-Valine + 17 L-Proline + 23 L-Isoleucine | cytoplasm | - | - | -
r_PAS_chr1-4_0617_SP_degradation | 27 H2O + 27 ATP + PAS_chr1-4_0617_sp => 27 H+ + 27 Phosphate + 2 L-Glutamate + 27 ADP + L-Methionine + 4 L-Serine + L-Alanine + L-Aspartate + 2 Glycine + 2 L-Lysine + 2 L-Tyrosine + 2 L-Leucine + 2 L-Valine + L-Proline + L-Isoleucine | cytoplasm | - | - | -
r_PAS_chr1-4_0632_subunit_degradation | 1275 H2O + 1275 ATP + PAS_chr1-4_0632_subunit => 1275 H+ + 1275 Phosphate + 25 L-Glutamine + 58 L-Glutamate + 1275 ADP + 16 L-Methionine + 65 L-Serine + 104 L-Alanine + 45 L-Aspartate + 79 Glycine + 50 L-Asparagine + 41 L-Arginine + 2 L-Tryptophan + 28 L-Phenylalanine + 68 L-Lysine + 20 L-Tyrosine + 57 L-Threonine + 11 L-Cysteine + 89 L-Leucine + 19 L-Histidine + 90 L-Valine + 53 L-Proline + 62 L-Isoleucine | cytoplasm | - | - | -
r_PAS_chr1-4_0645_subunit_degradation | 716 H2O + 716 ATP + PAS_chr1-4_0645_subunit => 716 H+ + 716 Phosphate + 24 L-Glutamine + 33 L-Glutamate + 716 ADP + 9 L-Methionine + 37 L-Serine + 32 L-Alanine + 32 L-Aspartate + 29 Glycine + 22 L-Asparagine + 28 L-Arginine + 7 L-Tryptophan + 27 L-Phenylalanine + 47 L-Lysine + 19 L-Tyrosine + 32 L-Threonine + 5 L-Cysteine + 54 L-Leucine + 10 L-Histidine + 39 L-Valine + 31 L-Proline + 35 L-Isoleucine | cytoplasm | - | - | -
r_PAS_chr1-4_0663_subunit_degradation | 357 H2O + 357 ATP + PAS_chr1-4_0663_subunit => 357 H+ + 357 Phosphate + 11 L-Glutamine + 18 L-Glutamate + 357 ADP + 7 L-Methionine + 24 L-Serine + 21 L-Alanine + 13 L-Aspartate + 13 Glycine + 17 L-Asparagine + 11 L-Arginine + 3 L-Tryptophan + 13 L-Phenylalanine + 20 L-Lysine + 7 L-Tyrosine + 11 L-Threonine + 2 L-Cysteine + 38 L-Leucine + 3 L-Histidine + 20 L-Valine + 9 L-Proline + 15 L-Isoleucine | cytoplasm | - | - | -
r_PAS_chr1-4_0673_SP_degradation | 27 H2O + 27 ATP + PAS_chr1-4_0673_sp => 27 H+ + 27 Phosphate + 27 ADP + L-Methionine + 5 L-Serine + 2 L-Alanine + L-Aspartate + 2 L-Phenylalanine + L-Lysine + 2 L-Tyrosine + 3 L-Leucine + 4 L-Valine | cytoplasm | - | - | -
r_PAS_chr1-4_0675_subunit_degradation | 605 H2O + 605 ATP + PAS_chr1-4_0675_subunit => 605 H+ + 605 Phosphate + 16 L-Glutamine + 29 L-Glutamate + 605 ADP + 8 L-Methionine + 41 L-Serine + 23 L-Alanine + 32 L-Aspartate + 20 Glycine + 26 L-Asparagine + 18 L-Arginine + 3 L-Tryptophan + 30 L-Phenylalanine + 41 L-Lysine + 25 L-Tyrosine + 25 L-Threonine + 4 L-Cysteine + 37 L-Leucine + 12 L-Histidine + 29 L-Valine + 17 L-Proline + 31 L-Isoleucine | cytoplasm | - | - | -
r_PAS_chr1-4_0685_SP_degradation | 27 H2O + 27 ATP + PAS_chr1-4_0685_sp => 27 H+ + 27 Phosphate + L-Glutamine + 27 ADP + L-Methionine + 2 L-Aspartate + Glycine + 2 L-Asparagine + L-Arginine + 2 L-Lysine + L-Tyrosine + 2 L-Threonine + 2 L-Leucine + 3 L-Valine + 3 L-Isoleucine | cytoplasm | - | - | -
r_PAS_chr1-4_0696_SP_degradation | 27 H2O + 27 ATP + PAS_chr1-4_0696_sp => 27 H+ + 27 Phosphate + 27 ADP + L-Methionine + 2 L-Serine + 3 L-Alanine + Glycine + L-Asparagine + 2 L-Arginine + L-Tryptophan + L-Phenylalanine + L-Threonine + 5 L-Leucine + 2 L-Valine + L-Isoleucine | cytoplasm | - | - | -
r_PAS_chr1-4_0703_subunit_degradation | 798 H2O + 798 ATP + PAS_chr1-4_0703_subunit => 798 H+ + 798 Phosphate + 27 L-Glutamine + 47 L-Glutamate + 798 ADP + 10 L-Methionine + 54 L-Serine + 26 L-Alanine + 41 L-Aspartate + 25 Glycine + 25 L-Asparagine + 29 L-Arginine + 9 L-Tryptophan + 30 L-Phenylalanine + 55 L-Lysine + 13 L-Tyrosine + 31 L-Threonine + 12 L-Cysteine + 61 L-Leucine + 13 L-Histidine + 39 L-Valine + 31 L-Proline + 37 L-Isoleucine | cytoplasm | - | - | -
r_PAS_chr2-1_0055_SP_degradation | 27 H2O + 27 ATP + PAS_chr2-1_0055_sp => 27 H+ + 27 Phosphate + L-Glutamine + L-Glutamate + 27 ADP + L-Methionine + 3 L-Alanine + 5 Glycine + L-Tyrosine + L-Threonine + 3 L-Leucine + 2 L-Valine + 2 L-Proline + L-Isoleucine | cytoplasm | - | - | -
r_PAS_chr2-1_0057_SP_degradation | 27 H2O + 27 ATP + PAS_chr2-1_0057_sp => 27 H+ + 27 Phosphate + L-Glutamine + L-Glutamate + 27 ADP + L-Methionine + 4 L-Serine + L-Alanine + L-Aspartate + 2 Glycine + L-Asparagine + L-Arginine + L-Phenylalanine + 3 L-Lysine + L-Threonine + 2 L-Valine + L-Proline | cytoplasm | - | - | -
r_PAS_chr2-1_0065_SP_degradation | 27 H2O + 27 ATP + PAS_chr2-1_0065_sp => 27 H+ + 27 Phosphate + L-Glutamine + 2 L-Glutamate + 27 ADP + L-Methionine + 4 L-Serine + 3 L-Aspartate + Glycine + 3 L-Asparagine + 2 L-Phenylalanine + L-Lysine + L-Tyrosine + L-Leucine + L-Valine | cytoplasm | - | - | -
r_PAS_chr2-1_0089_subunit_degradation | 1301 H2O + 1301 ATP + PAS_chr2-1_0089_subunit => 1301 H+ + 1301 Phosphate + 46 L-Glutamine + 71 L-Glutamate + 1301 ADP + 17 L-Methionine + 83 L-Serine + 63 L-Alanine + 55 L-Aspartate + 68 Glycine + 42 L-Asparagine + 50 L-Arginine + 15 L-Tryptophan + 45 L-Phenylalanine + 63 L-Lysine + 35 L-Tyrosine + 43 L-Threonine + 9 L-Cysteine + 83 L-Leucine + 32 L-Histidine + 65 L-Valine + 54 L-Proline + 63 L-Isoleucine | cytoplasm | - | - | -
r_PAS_chr2-1_0090_subunit_degradation | 664 H2O + 664 ATP + PAS_chr2-1_0090_subunit => 664 H+ + 664 Phosphate + 16 L-Glutamine + 31 L-Glutamate + 664 ADP + 14 L-Methionine + 34 L-Serine + 36 L-Alanine + 23 L-Aspartate + 32 Glycine + 26 L-Asparagine + 16 L-Arginine + 6 L-Tryptophan + 20 L-Phenylalanine + 51 L-Lysine + 20 L-Tyrosine + 30 L-Threonine + 8 L-Cysteine + 49 L-Leucine + 13 L-Histidine + 22 L-Valine + 28 L-Proline + 37 L-Isoleucine | cytoplasm | - | - | -
r_PAS_chr2-1_0100_subunit_degradation | 319 H2O + 319 ATP + PAS_chr2-1_0100_subunit => 319 H+ + 319 Phosphate + 10 L-Glutamine + 39 L-Glutamate + 319 ADP + 3 L-Methionine + 20 L-Serine + 22 L-Alanine + 21 L-Aspartate + 10 Glycine + 13 L-Asparagine + 5 L-Arginine + L-Tryptophan + 5 L-Phenylalanine + 23 L-Lysine + 4 L-Tyrosine + 12 L-Threonine + 16 L-Leucine + 5 L-Histidine + 19 L-Valine + 9 L-Proline + 10 L-Isoleucine | cytoplasm | - | - | -
r_PAS_chr2-1_0103_SP_degradation | 28 H2O + 28 ATP + PAS_chr2-1_0103_sp => 28 H+ + 28 Phosphate + L-Glutamine + L-Glutamate + 28 ADP + L-Methionine + 3 L-Serine + 3 L-Alanine + 2 L-Phenylalanine + L-Threonine + 5 L-Leucine + L-Valine + L-Proline + 3 L-Isoleucine | cytoplasm | - | - | -
r_PAS_chr2-1_0111_subunit_degradation | 289 H2O + 289 ATP + PAS_chr2-1_0111_subunit => 289 H+ + 289 Phosphate + 10 L-Glutamine + 14 L-Glutamate + 289 ADP + 3 L-Methionine + 15 L-Serine + 8 L-Alanine + 14 L-Aspartate + 15 Glycine + 10 L-Asparagine + 13 L-Arginine + 2 L-Tryptophan + 6 L-Phenylalanine + 18 L-Lysine + 8 L-Tyrosine + 10 L-Threonine + 2 L-Cysteine + 27 L-Leucine + 4 L-Histidine + 9 L-Valine + 14 L-Proline + 22 L-Isoleucine | cytoplasm | - | - | -
r_PAS_chr2-1_0120_subunit_degradation | 475 H2O + 475 ATP + PAS_chr2-1_0120_subunit => 475 H+ + 475 Phosphate + 10 L-Glutamine + 21 L-Glutamate + 475 ADP + 10 L-Methionine + 37 L-Serine + 23 L-Alanine + 16 L-Aspartate + 26 Glycine + 20 L-Asparagine + 14 L-Arginine + L-Tryptophan + 12 L-Phenylalanine + 25 L-Lysine + 13 L-Tyrosine + 25 L-Threonine + 5 L-Cysteine + 36 L-Leucine + 6 L-Histidine + 27 L-Valine + 16 L-Proline + 24 L-Isoleucine | cytoplasm | - | - | -
r_PAS_chr2-1_0123_subunit_degradation | 1326 H2O + 1326 ATP + PAS_chr2-1_0123_subunit => 1326 H+ + 1326 Phosphate + 41 L-Glutamine + 56 L-Glutamate + 1326 ADP + 14 L-Methionine + 91 L-Serine + 42 L-Alanine + 70 L-Aspartate + 51 Glycine + 52 L-Asparagine + 47 L-Arginine + 18 L-Tryptophan + 36 L-Phenylalanine + 80 L-Lysine + 45 L-Tyrosine + 56 L-Threonine + 17 L-Cysteine + 102 L-Leucine + 29 L-Histidine + 64 L-Valine + 42 L-Proline + 68 L-Isoleucine | cytoplasm | - | - | -
r_PAS_chr2-1_0125_subunit_degradation | 1595 H2O + 1595 ATP + PAS_chr2-1_0125_subunit => 1595 H+ + 1595 Phosphate + 53 L-Glutamine + 91 L-Glutamate + 1595 ADP + 45 L-Methionine + 78 L-Serine + 67 L-Alanine + 77 L-Aspartate + 83 Glycine + 43 L-Asparagine + 86 L-Arginine + 9 L-Tryptophan + 46 L-Phenylalanine + 71 L-Lysine + 43 L-Tyrosine + 77 L-Threonine + 17 L-Cysteine + 101 L-Leucine + 31 L-Histidine + 66 L-Valine + 55 L-Proline + 89 L-Isoleucine | cytoplasm | - | - | -
r_PAS_chr2-1_0140_SP_degradation | 40 H2O + 40 ATP + PAS_chr2-1_0140_sp => 40 H+ + 40 Phosphate + 40 ADP + 3 L-Methionine + 2 L-Serine + 5 L-Alanine + L-Arginine + L-Tryptophan + L-Phenylalanine + 2 L-Lysine + L-Tyrosine + L-Threonine + 7 L-Leucine + 4 L-Valine + 3 L-Proline | cytoplasm | - | - | -
r_PAS_chr2-1_0146_subunit_degradation | 215 H2O + 215 ATP + PAS_chr2-1_0146_subunit => 215 H+ + 215 Phosphate + 6 L-Glutamine + 15 L-Glutamate + 215 ADP + 4 L-Methionine + 10 L-Serine + 9 L-Alanine + 8 L-Aspartate + 8 Glycine + 12 L-Asparagine + 7 L-Arginine + 6 L-Phenylalanine + 13 L-Lysine + 11 L-Tyrosine + 8 L-Threonine + 18 L-Leucine + 5 L-Histidine + 14 L-Valine + 6 L-Proline + 7 L-Isoleucine | cytoplasm | - | - | -
r_PAS_chr2-1_0163_subunit_degradation | 1420 H2O + 1420 ATP + PAS_chr2-1_0163_subunit => 1420 H+ + 1420 Phosphate + 45 L-Glutamine + 73 L-Glutamate + 1420 ADP + 26 L-Methionine + 77 L-Serine + 63 L-Alanine + 66 L-Aspartate + 54 Glycine + 59 L-Asparagine + 55 L-Arginine + 8 L-Tryptophan + 50 L-Phenylalanine + 84 L-Lysine + 44 L-Tyrosine + 64 L-Threonine + 21 L-Cysteine + 102 L-Leucine + 17 L-Histidine + 70 L-Valine + 47 L-Proline + 69 L-Isoleucine | cytoplasm | - | - | -
r_PAS_chr2-1_0166_subunit_degradation | 451 H2O + 451 ATP + PAS_chr2-1_0166_subunit => 451 H+ + 451 Phosphate + 12 L-Glutamine + 15 L-Glutamate + 451 ADP + 10 L-Methionine + 38 L-Serine + 27 L-Alanine + 10 L-Aspartate + 32 Glycine + 11 L-Asparagine + 14 L-Arginine + 6 L-Tryptophan + 19 L-Phenylalanine + 13 L-Lysine + 16 L-Tyrosine + 27 L-Threonine + 2 L-Cysteine + 37 L-Leucine + 10 L-Histidine + 20 L-Valine + 13 L-Proline + 16 L-Isoleucine | cytoplasm | - | - | -
r_PAS_chr2-1_0168_subunit_degradation | 1086 H2O + 1086 ATP + PAS_chr2-1_0168_subunit => 1086 H+ + 1086 Phosphate + 39 L-Glutamine + 51 L-Glutamate + 1086 ADP + 10 L-Methionine + 65 L-Serine + 58 L-Alanine + 43 L-Aspartate + 61 Glycine + 52 L-Asparagine + 36 L-Arginine + 8 L-Tryptophan + 27 L-Phenylalanine + 57 L-Lysine + 31 L-Tyrosine + 40 L-Threonine + 6 L-Cysteine + 75 L-Leucine + 13 L-Histidine + 58 L-Valine + 34 L-Proline + 73 L-Isoleucine | cytoplasm | - | - | -
r_PAS_chr2-1_0197_subunit_degradation | 681 H2O + 681 ATP + PAS_chr2-1_0197_subunit => 681 H+ + 681 Phosphate + 17 L-Glutamine + 35 L-Glutamate + 681 ADP + 12 L-Methionine + 41 L-Serine + 26 L-Alanine + 23 L-Aspartate + 39 Glycine + 22 L-Asparagine + 23 L-Arginine + 17 L-Tryptophan + 20 L-Phenylalanine + 32 L-Lysine + 20 L-Tyrosine + 34 L-Threonine + 7 L-Cysteine + 45 L-Leucine + 14 L-Histidine + 42 L-Valine + 25 L-Proline + 31 L-Isoleucine | cytoplasm | - | - | -
r_PAS_chr2-1_0199_SP_degradation | 27 H2O + 27 ATP + PAS_chr2-1_0199_sp => 27 H+ + 27 Phosphate + 2 L-Glutamate + 27 ADP + L-Methionine + L-Alanine + L-Aspartate + Glycine + 2 L-Lysine + L-Tyrosine + 2 L-Threonine + L-Cysteine + 3 L-Leucine + L-Histidine + 2 L-Valine + 2 L-Proline + L-Isoleucine | cytoplasm | - | - | -
r_PAS_chr2-1_0212_SP_degradation | 27 H2O + 27 ATP + PAS_chr2-1_0212_sp => 27 H+ + 27 Phosphate + 2 L-Glutamine + 27 ADP + 2 L-Methionine + 3 L-Serine + L-Asparagine + L-Arginine + L-Phenylalanine + 2 L-Threonine + 2 L-Cysteine + 3 L-Leucine + 2 L-Valine + L-Proline + L-Isoleucine | cytoplasm | - | - | -
r_PAS_chr2-1_0226_subunit_degradation | 340 H2O + 340 ATP + PAS_chr2-1_0226_subunit => 340 H+ + 340 Phosphate + 17 L-Glutamine + 12 L-Glutamate + 340 ADP + 17 L-Methionine + 20 L-Serine + 16 L-Alanine + 10 L-Aspartate + 14 Glycine + 10 L-Asparagine + 15 L-Arginine + 2 L-Tryptophan + 17 L-Phenylalanine + 15 L-Lysine + 9 L-Tyrosine + 18 L-Threonine + 4 L-Cysteine + 17 L-Leucine + 4 L-Histidine + 13 L-Valine + 19 L-Proline + 14 L-Isoleucine | cytoplasm | - | - | -
r_PAS_chr2-1_0230_subunit_degradation | 412 H2O + 412 ATP + PAS_chr2-1_0230_subunit => 412 H+ + 412 Phosphate + 13 L-Glutamine + 12 L-Glutamate + 412 ADP + 3 L-Methionine + 41 L-Serine + 16 L-Alanine + 22 L-Aspartate + 15 Glycine + 27 L-Asparagine + 11 L-Arginine + 5 L-Tryptophan + 16 L-Phenylalanine + 22 L-Lysine + 13 L-Tyrosine + 13 L-Threonine + 5 L-Cysteine + 41 L-Leucine + 7 L-Histidine + 14 L-Valine + 8 L-Proline + 14 L-Isoleucine | cytoplasm | - | - | -
r_PAS_chr2-1_0235_SP_degradation | 27 H2O + 27 ATP + PAS_chr2-1_0235_sp => 27 H+ + 27 Phosphate + L-Glutamine + 27 ADP + 3 L-Methionine + L-Serine + 4 L-Alanine + L-Aspartate + 4 L-Phenylalanine + L-Tyrosine + 2 L-Leucine + L-Histidine + L-Valine + 2 L-Isoleucine | cytoplasm | - | - | -
r_PAS_chr2-1_0238_subunit_degradation | 434 H2O + 434 ATP + PAS_chr2-1_0238_subunit => 434 H+ + 434 Phosphate + 9 L-Glutamine + 16 L-Glutamate + 434 ADP + 6 L-Methionine + 29 L-Serine + 35 L-Alanine + 18 L-Aspartate + 30 Glycine + 13 L-Asparagine + 9 L-Arginine + 11 L-Phenylalanine + 23 L-Lysine + 6 L-Tyrosine + 24 L-Threonine + 31 L-Leucine + 6 L-Histidine + 34 L-Valine + 19 L-Proline + 16 L-Isoleucine | cytoplasm | - | - | -
r_PAS_chr2-1_0242_subunit_degradation | 557 H2O + 557 ATP + PAS_chr2-1_0242_subunit => 557 H+ + 557 Phosphate + 18 L-Glutamine + 31 L-Glutamate + 557 ADP + 9 L-Methionine + 40 L-Serine + 30 L-Alanine + 22 L-Aspartate + 26 Glycine + 17 L-Asparagine + 27 L-Arginine + 8 L-Tryptophan + 21 L-Phenylalanine + 27 L-Lysine + 15 L-Tyrosine + 12 L-Threonine + 3 L-Cysteine + 41 L-Leucine + 12 L-Histidine + 28 L-Valine + 22 L-Proline + 21 L-Isoleucine | cytoplasm | - | - | -
r_PAS_chr2-1_0256_SP_degradation | 27 H2O + 27 ATP + PAS_chr2-1_0256_sp => 27 H+ + 27 Phosphate + 2 L-Glutamine + 2 L-Glutamate + 27 ADP + L-Methionine + L-Serine + 3 L-Aspartate + Glycine + L-Arginine + 4 L-Lysine + L-Threonine + L-Leucine + 2 L-Valine + 2 L-Isoleucine | cytoplasm | - | - | -
r_PAS_chr2-1_0257_SP_degradation | 27 H2O + 27 ATP + PAS_chr2-1_0257_sp => 27 H+ + 27 Phosphate + 4 L-Glutamate + 27 ADP + L-Methionine + 2 L-Serine + 2 L-Aspartate + Glycine + 2 L-Arginine + L-Phenylalanine + 2 L-Lysine + L-Tyrosine + 2 L-Threonine + 3 L-Leucine | cytoplasm | - | - | -
r_PAS_chr2-1_0279_SP_degradation | 27 H2O + 27 ATP + PAS_chr2-1_0279_sp => 27 H+ + 27 Phosphate + 4 L-Glutamine + 27 ADP + L-Methionine + L-Serine + L-Alanine + Glycine + L-Arginine + L-Tryptophan + 2 L-Phenylalanine + 2 L-Lysine + L-Threonine + 3 L-Leucine + 2 L-Proline + L-Isoleucine | cytoplasm | - | - | -
r_PAS_chr2-1_0307_SP_degradation | 23 H2O + 23 ATP + PAS_chr2-1_0307_sp => 23 H+ + 23 Phosphate + 23 ADP + L-Methionine + L-Serine + 2 L-Alanine + 2 Glycine + L-Asparagine + 2 L-Phenylalanine + L-Lysine + 2 L-Threonine + 4 L-Leucine + 2 L-Valine | cytoplasm | - | - | -
r_PAS_chr2-1_0344_subunit_degradation | 140 H2O + 140 ATP + PAS_chr2-1_0344_subunit => 140 H+ + 140 Phosphate + 6 L-Glutamine + 8 L-Glutamate + 140 ADP + 5 L-Methionine + 6 L-Serine + 5 L-Alanine + 9 L-Aspartate + 4 Glycine + 4 L-Asparagine + 8 L-Arginine + 2 L-Phenylalanine + 11 L-Lysine + 2 L-Tyrosine + 6 L-Threonine + 6 L-Cysteine + 10 L-Leucine + L-Histidine + 5 L-Valine + 6 L-Proline + 5 L-Isoleucine | cytoplasm | - | - | -
r_PAS_chr2-1_0351_subunit_degradation | 730 H2O + 730 ATP + PAS_chr2-1_0351_subunit => 730 H+ + 730 Phosphate + 7 L-Glutamine + 26 L-Glutamate + 730 ADP + 10 L-Methionine + 45 L-Serine + 47 L-Alanine + 15 L-Aspartate + 51 Glycine + 33 L-Asparagine + 20 L-Arginine + 13 L-Tryptophan + 40 L-Phenylalanine + 20 L-Lysine + 26 L-Tyrosine + 20 L-Threonine + 5 L-Cysteine + 50 L-Leucine + 5 L-Histidine + 61 L-Valine + 23 L-Proline + 46 L-Isoleucine | cytoplasm | - | - | -
r_PAS_chr2-1_0359_subunit_degradation | 313 H2O + 313 ATP + PAS_chr2-1_0359_subunit => 313 H+ + 313 Phosphate + 11 L-Glutamine + 14 L-Glutamate + 313 ADP + 11 L-Methionine + 9 L-Serine + 11 L-Alanine + 14 L-Aspartate + 12 Glycine + 9 L-Asparagine + 12 L-Arginine + 9 L-Phenylalanine + 17 L-Lysine + 10 L-Tyrosine + 19 L-Threonine + 6 L-Cysteine + 20 L-Leucine + 6 L-Histidine + 16 L-Valine + 23 L-Proline + 13 L-Isoleucine | cytoplasm | - | - | -
r_PAS_chr2-1_0363_subunit_degradation | 157 H2O + 157 ATP + PAS_chr2-1_0363_subunit => 157 H+ + 157 Phosphate + 2 L-Glutamine + 6 L-Glutamate + 157 ADP + 2 L-Methionine + 5 L-Serine + 14 L-Alanine + 8 L-Aspartate + 6 Glycine + 5 L-Asparagine + 8 L-Arginine + 4 L-Tryptophan + 8 L-Phenylalanine + 10 L-Lysine + 5 L-Tyrosine + 8 L-Threonine + 6 L-Leucine + 8 L-Histidine + 9 L-Valine + 5 L-Proline + 3 L-Isoleucine | cytoplasm | - | - | -
r_PAS_chr2-1_0383_subunit_degradation | 650 H2O + 650 ATP + PAS_chr2-1_0383_subunit => 650 H+ + 650 Phosphate + 18 L-Glutamine + 34 L-Glutamate + 650 ADP + 11 L-Methionine + 49 L-Serine + 30 L-Alanine + 26 L-Aspartate + 37 Glycine + 19 L-Asparagine + 30 L-Arginine + 6 L-Tryptophan + 22 L-Phenylalanine + 29 L-Lysine + 19 L-Tyrosine + 20 L-Threonine + 9 L-Cysteine + 49 L-Leucine + 16 L-Histidine + 20 L-Valine + 30 L-Proline + 27 L-Isoleucine | cytoplasm | - | - | -
r_PAS_chr2-1_0395_subunit_degradation | 599 H2O + 599 ATP + PAS_chr2-1_0395_subunit => 599 H+ + 599 Phosphate + 17 L-Glutamine + 28 L-Glutamate + 599 ADP + 6 L-Methionine + 31 L-Serine + 22 L-Alanine + 35 L-Aspartate + 28 Glycine + 32 L-Asparagine + 19 L-Arginine + 6 L-Tryptophan + 15 L-Phenylalanine + 32 L-Lysine + 15 L-Tyrosine + 23 L-Threonine + 6 L-Cysteine + 48 L-Leucine + 8 L-Histidine + 35 L-Valine + 21 L-Proline + 35 L-Isoleucine | cytoplasm | - | - | -
r_PAS_chr2-1_0396_subunit_degradation | 711 H2O + 711 ATP + PAS_chr2-1_0396_subunit => 711 H+ + 711 Phosphate + 21 L-Glutamine + 30 L-Glutamate + 711 ADP + 11 L-Methionine + 51 L-Serine + 30 L-Alanine + 37 L-Aspartate + 28 Glycine + 23 L-Asparagine + 22 L-Arginine + 12 L-Tryptophan + 30 L-Phenylalanine + 39 L-Lysine + 26 L-Tyrosine + 27 L-Threonine + 7 L-Cysteine + 55 L-Leucine + 12 L-Histidine + 34 L-Valine + 23 L-Proline + 30 L-Isoleucine | cytoplasm | - | - | -
r_PAS_chr2-1_0400_subunit_degradation | 627 H2O + 627 ATP + PAS_chr2-1_0400_subunit => 627 H+ + 627 Phosphate + 15 L-Glutamine + 26 L-Glutamate + 627 ADP + 13 L-Methionine + 45 L-Serine + 25 L-Alanine + 30 L-Aspartate + 32 Glycine + 25 L-Asparagine + 21 L-Arginine + 2 L-Tryptophan + 21 L-Phenylalanine + 27 L-Lysine + 18 L-Tyrosine + 28 L-Threonine + 6 L-Cysteine + 43 L-Leucine + 10 L-Histidine + 35 L-Valine + 30 L-Proline + 32 L-Isoleucine | cytoplasm | - | - | -
r_PAS_chr2-1_0409_SP_degradation | 27 H2O + 27 ATP + PAS_chr2-1_0409_sp => 27 H+ + 27 Phosphate + L-Glutamate + 27 ADP + L-Methionine + L-Serine + 2 L-Alanine + L-Arginine + L-Tryptophan + L-Phenylalanine + L-Lysine + 3 L-Threonine + 6 L-Leucine + L-Valine + L-Proline + L-Isoleucine | cytoplasm | - | - | -
r_PAS_chr2-1_0419_SP_degradation | 27 H2O + 27 ATP + PAS_chr2-1_0419_sp => 27 H+ + 27 Phosphate + 2 L-Glutamine + 27 ADP + L-Methionine + L-Serine + 2 L-Alanine + L-Aspartate + 4 Glycine + L-Asparagine + L-Arginine + 2 L-Lysine + L-Tyrosine + L-Threonine + L-Leucine + 3 L-Proline | cytoplasm | - | - | -
r_PAS_chr2-1_0423_SP_degradation | 26 H2O + 26 ATP + PAS_chr2-1_0423_sp => 26 H+ + 26 Phosphate + 26 ADP + 2 L-Methionine + L-Serine + 2 L-Alanine + Glycine + L-Asparagine + L-Tryptophan + 2 L-Phenylalanine + L-Lysine + L-Threonine + L-Cysteine + 2 L-Leucine + L-Histidine + 2 L-Valine + 2 L-Isoleucine | cytoplasm | - | - | -
r_PAS_chr2-1_0454_SP_degradation | 20 H2O + 20 ATP + PAS_chr2-1_0454_sp => 20 H+ + 20 Phosphate + 20 ADP + L-Methionine + 2 L-Serine + 2 L-Alanine + L-Asparagine + L-Phenylalanine + L-Tyrosine + L-Threonine + L-Cysteine + 5 L-Leucine + L-Isoleucine | cytoplasm | - | - | -
r_PAS_chr2-1_0456_subunit_degradation | 943 H2O + 943 ATP + PAS_chr2-1_0456_subunit => 943 H+ + 943 Phosphate + 18 L-Glutamine + 56 L-Glutamate + 943 ADP + 12 L-Methionine + 48 L-Serine + 65 L-Alanine + 37 L-Aspartate + 51 Glycine + 37 L-Asparagine + 42 L-Arginine + 6 L-Tryptophan + 23 L-Phenylalanine + 43 L-Lysine + 16 L-Tyrosine + 47 L-Threonine + 13 L-Cysteine + 60 L-Leucine + 15 L-Histidine + 63 L-Valine + 31 L-Proline + 44 L-Isoleucine | cytoplasm | - | - | -
r_PAS_chr2-1_0489_SP_degradation | 27 H2O + 27 ATP + PAS_chr2-1_0489_sp => 27 H+ + 27 Phosphate + L-Glutamine + 2 L-Glutamate + 27 ADP + L-Methionine + 5 L-Serine + L-Aspartate + 2 Glycine + 2 L-Asparagine + 2 L-Lysine + L-Tyrosine + L-Threonine + L-Leucine + 2 L-Valine | cytoplasm | - | - | -
r_PAS_chr2-1_0500_subunit_degradation | 832 H2O + 832 ATP + PAS_chr2-1_0500_subunit => 832 H+ + 832 Phosphate + 25 L-Glutamine + 27 L-Glutamate + 832 ADP + 12 L-Methionine + 63 L-Serine + 24 L-Alanine + 44 L-Aspartate + 35 Glycine + 37 L-Asparagine + 27 L-Arginine + 2 L-Tryptophan + 28 L-Phenylalanine + 45 L-Lysine + 18 L-Tyrosine + 33 L-Threonine + 10 L-Cysteine + 58 L-Leucine + 12 L-Histidine + 44 L-Valine + 46 L-Proline + 51 L-Isoleucine | cytoplasm | - | - | -
r_PAS_chr2-1_0506_subunit_degradation | 590 H2O + 590 ATP + PAS_chr2-1_0506_subunit => 590 H+ + 590 Phosphate + 25 L-Glutamine + 15 L-Glutamate + 590 ADP + 12 L-Methionine + 52 L-Serine + 18 L-Alanine + 22 L-Aspartate + 31 Glycine + 54 L-Asparagine + 23 L-Arginine + 3 L-Tryptophan + 19 L-Phenylalanine + 30 L-Lysine + 4 L-Tyrosine + 33 L-Threonine + 33 L-Leucine + 9 L-Histidine + 20 L-Valine + 30 L-Proline + 22 L-Isoleucine | cytoplasm | - | - | -
r_PAS_chr2-1_0512_subunit_degradation | 668 H2O + 668 ATP + PAS_chr2-1_0512_subunit => 668 H+ + 668 Phosphate + 26 L-Glutamine + 41 L-Glutamate + 668 ADP + 11 L-Methionine + 44 L-Serine + 22 L-Alanine + 26 L-Aspartate + 22 Glycine + 26 L-Asparagine + 29 L-Arginine + 4 L-Tryptophan + 29 L-Phenylalanine + 40 L-Lysine + 19 L-Tyrosine + 26 L-Threonine + 7 L-Cysteine + 58 L-Leucine + 18 L-Histidine + 24 L-Valine + 17 L-Proline + 26 L-Isoleucine | cytoplasm | - | - | -
r_PAS_chr2-1_0520_subunit_degradation | 601 H2O + 601 ATP + PAS_chr2-1_0520_subunit => 601 H+ + 601 Phosphate + 28 L-Glutamine + 40 L-Glutamate + 601 ADP + 6 L-Methionine + 37 L-Serine + 27 L-Alanine + 42 L-Aspartate + 11 Glycine + 26 L-Asparagine + 30 L-Arginine + 4 L-Tryptophan + 12 L-Phenylalanine + 66 L-Lysine + 11 L-Tyrosine + 21 L-Threonine + L-Cysteine + 34 L-Leucine + 5 L-Histidine + 20 L-Valine + 17 L-Proline + 26 L-Isoleucine | cytoplasm | - | - | -
r_PAS_chr2-1_0530_subunit_degradation | 451 H2O + 451 ATP + PAS_chr2-1_0530_subunit => 451 H+ + 451 Phosphate + 11 L-Glutamine + 9 L-Glutamate + 451 ADP + 11 L-Methionine + 37 L-Serine + 29 L-Alanine + 11 L-Aspartate + 21 Glycine + 10 L-Asparagine + 18 L-Arginine + L-Tryptophan + 24 L-Phenylalanine + 19 L-Lysine + 15 L-Tyrosine + 27 L-Threonine + 2 L-Cysteine + 33 L-Leucine + 5 L-Histidine + 22 L-Valine + 17 L-Proline + 26 L-Isoleucine | cytoplasm | - | - | -
r_PAS_chr2-1_0545_subunit_degradation | 470 H2O + 470 ATP + PAS_chr2-1_0545_subunit => 470 H+ + 470 Phosphate + 21 L-Glutamine + 22 L-Glutamate + 470 ADP + 12 L-Methionine + 38 L-Serine + 21 L-Alanine + 19 L-Aspartate + 13 Glycine + 17 L-Asparagine + 21 L-Arginine + 5 L-Tryptophan + 22 L-Phenylalanine + 26 L-Lysine + 11 L-Tyrosine + 11 L-Threonine + 5 L-Cysteine + 35 L-Leucine + 9 L-Histidine + 24 L-Valine + 17 L-Proline + 14 L-Isoleucine | cytoplasm | - | - | -